Cardiolipin Biosynthesis CL(18:2(9Z,12Z)/16:0/22:5(4Z,7Z,10Z,13Z,16Z)/18:4(6Z,9Z,12Z,15Z)) (SMP0216981)

Organism: Homo sapiens
Category: Metabolite Pathway / Metabolic

Description:
Cardiolipin (CL) is an important component of the inner mitochondrial membrane where it constitutes about 20% of the total lipid composition. It is essential for the optimal function of numerous enzymes that are involved in mitochondrial energy metabolism (Wikipedia). Cardiolipin biosynthesis occurs mainly in the mitochondria, but there also exists an alternative synthesis route for CDP-diacylglycerol that takes place in the endoplasmic reticulum. This second route may supplement this pathway. All membrane-localized enzymes are coloured dark green in the image. First, dihydroxyacetone phosphate (or glycerone phosphate) from glycolysis is used by the cytosolic enzyme glycerol-3-phosphate dehydrogenase [NAD(+)] to synthesize sn-glycerol 3-phosphate. Second, the mitochondrial outer membrane enzyme glycerol-3-phosphate acyltransferase esterifies an acyl-group to the sn-1 position of sn-glycerol 3-phosphate to form 1-acyl-sn-glycerol 3-phosphate (lysophosphatidic acid or LPA). Third, the enzyme 1-acyl-sn-glycerol-3-phosphate acyltransferase converts LPA into phosphatidic acid (PA or 1,2-diacyl-sn-glycerol 3-phosphate) by esterifying an acyl-group to the sn-2 position of the glycerol backbone. PA is then transferred to the inner mitochondrial membrane to continue cardiolipin synthesis. Fourth, magnesium-dependent phosphatidate cytidylyltransferase catalyzes the conversion of PA into CDP-diacylglycerol. Fifth, CDP-diacylglycerol--glycerol-3-phosphate 3-phosphatidyltransferase synthesizes phosphatidylglycerophosphate (PGP). Sixth, phosphatidylglycerophosphatase and protein-tyrosine phosphatase dephosphorylates PGP to form phosphatidylglycerol (PG). Last, cardiolipin synthase catalyzes the synthesis of cardiolipin by transferring a phosphatidyl group from a second CDP-diacylglycerol to PG. It requires a divalent metal cation cofactor.

References:
PMID 16678169, PMID 21173190, PMID 22409430, PMID 18238778, PMID 24549054, PMID 7772607, PMID 14702039, PMID 17974005